KBase model GCF_000243135.2: Valine, leucine and isoleucine biosynthesis
Organism: Desulfitobacterium dichloroeliminans LMG P-21439
8 reactions and 9 genes.
The model file names no subsystems; reactions are grouped by the subsystem or pathway that their identifiers have in BiGG, VMH, KEGG or MetaCyc, so a group may be only a fragment of its pathway.

- H2O + Acetyl-CoA + 3-Methyl-2-oxobutanoate => CoA + H+ + 2-Isopropylmalate in the cytosol. acetyl-CoA:3-methyl-2-oxobutanoate C-acetyltransferase (thioester-hydrolysing, carboxymethyl-forming) (EC 2.3.3.13, 4.1.3.12), encoded by DESDI_RS03985.
- 2-Isopropylmalate <=> H2O + 2-Isopropylmaleate in the cytosol. 2-Isopropylmalate hydro-lyase (EC 4.2.1.33), encoded by DESDI_RS07835 or (DESDI_RS07830 and DESDI_RS08755) or (DESDI_RS08755 and DESDI_RS07835 and DESDI_RS07830).
- 3-Isopropylmalate <=> H2O + 2-Isopropylmaleate in the cytosol. 3-Isopropylmalate hydro-lyase (EC 4.2.1.33), encoded by DESDI_RS07835 or (DESDI_RS07830 and DESDI_RS08755) or (DESDI_RS08755 and DESDI_RS07835 and DESDI_RS07830).
- 2-Aceto-2-hydroxybutanoate <=> (R)-3-Hydroxy-3-methyl-2-oxopentanoate in the cytosol. (S)-2-Aceto-2-hydroxybutanoate:NADP+ oxidoreductase (isomerizing) (EC 1.1.1.86, 5.4.99.3), encoded by DESDI_RS07825.
- NADP + 2,3-Dihydroxy-3-methylvalerate <=> NADPH + H+ + (R)-3-Hydroxy-3-methyl-2-oxopentanoate in the cytosol. (R)-2,3-Dihydroxy-3-methylpentanoate:NADP+ oxidoreductase (isomerizing) (EC 1.1.1.86), encoded by DESDI_RS07825.
- NAD + 3-Isopropylmalate <=> NADH + H+ + 2-isopropyl-3-oxosuccinate in the cytosol. 3-Isopropylmalate:NAD+ oxidoreductase (EC 1.1.1.85), encoded by DESDI_RS02430 and DESDI_RS07840.
- 2,3-Dihydroxy-3-methylvalerate => H2O + 3MOP in the cytosol. (R)-2,3-Dihydroxy-3-methylpentanoate hydro-lyase (EC 4.2.1.9), encoded by DESDI_RS07810 and DESDI_RS03815.
- NADP + 2,3-Dihydroxy-isovalerate <=> NADPH + H+ + 2-Oxo-3-hydroxyisovalerate in the cytosol. (R)-2,3-Dihydroxy-3-methylbutanoate:NADP+ oxidoreductase (isomerizing) (EC 1.1.1.86), encoded by DESDI_RS07825.